One subsystem of EMBL GEMs Senegalimassilia anaerobia JC110 type strain JC110, a genome-scale metabolic model of Senegalimassilia anaerobia JC110 type strain JC110: 75 reactions and 30 genes.
The model file names no subsystems; reactions are grouped by the subsystem or pathway that their identifiers have in BiGG, VMH, KEGG or MetaCyc, so a group may be only a fragment of its pathway.

1. Adenylate kinase, EC 2.7.4.3
   AMP + ATP <=> 2 ADP  (cytosol)
   Genes: SFHG_RS02355 [WP_042432919_1]

2. Adentylate kinase (GTP), EC 2.7.4.4
   AMP + GTP <=> ADP + GDP  (cytosol)
   Genes: SFHG_RS02355 [WP_042432919_1]

3. Adenine phosphoribosyltransferase, EC 2.4.2.8
   Adenine + 5-Phospho-alpha-D-ribose 1-diphosphate => AMP + Diphosphate  (cytosol)
   Genes: SFHG_RS09095 [WP_042436551_1]

4. Ap4A synthetase, EC 2.7.7
   2 ATP + H+ => P1,P4-Bis(5'-adenosyl) tetraphosphate + Diphosphate  (cytosol)
   Genes: lysS [WP_042434760_1]

5. Ap4A hydrolase, EC 3.6.1.41
   P1,P4-Bis(5'-adenosyl) tetraphosphate + H2O => 2 ADP + 2 H+  (cytosol)

6. ATP amine hydrolysis (spontaneous), EC 3.5.4.18
   ATP + H+ + H2O => ITP + Ammonium  (cytosol)
   Genes: none (spontaneous)

7. Adentylate kinase (ITP)
   AMP + ITP <=> ADP + IDP  (cytosol)
   Genes: SFHG_RS02355 [WP_042432919_1]

8. Nucleoside-triphosphatase (ITP), EC 3.6.1.5
   H2O + ITP => H+ + IDP + Phosphate  (cytosol)
   Genes: rsgA [WP_042432404_1]

9. Nucleoside triphosphate pyrophosphorylase (itp), EC 3.6.1.8
   H2O + ITP => H+ + IMP + Diphosphate  (cytosol)
   Genes: rdgB [WP_042433928_1] or mazG [WP_042436972_1]

10. 5'-nucleotidase (IMP), EC 3.1.3.5
   H2O + IMP => Inosine + Phosphate  (cytosol)
   Genes: SFHG_RS07660 [WP_042435883_1]

11. Inosine hydrolase, EC 3.2.2.8
   H2O + Inosine => Hypoxanthine + D-Ribose  (cytosol)

12. Hypoxanthine dehydrogenase, EC 1.17.1.4
   H2O + Hypoxanthine + NAD+ => H+ + NADH + Xanthine  (cytosol)
   Genes: SFHG_RS02595 [WP_042433021_1]

13. Xanthine dehydrogenase, EC 1.17.1.4
   H2O + NAD+ + Xanthine => H+ + NADH + Urate  (cytosol)
   Genes: SFHG_RS02595 [WP_042433021_1]

14. Xanthine phosphoribosyltransferase, EC 2.4.2.8
   5-Phospho-alpha-D-ribose 1-diphosphate + Xanthine => Diphosphate + Xanthosine 5'-phosphate  (cytosol)
   Genes: SFHG_RS00995 [WP_042432364_1]

15. 5'-nucleotidase (XMP), EC 3.1.3.5
   H2O + Xanthosine 5'-phosphate => Phosphate + Xanthosine  (cytosol)
   Genes: SFHG_RS07660 [WP_042435883_1]

16. Hypoxanthine phosphoribosyltransferase (Hypoxanthine), EC 2.4.2.8
   Hypoxanthine + 5-Phospho-alpha-D-ribose 1-diphosphate => IMP + Diphosphate  (cytosol)
   Genes: hpt [WP_042432465_1]

17. Cytosine deaminase, EC 3.5.4.1
   Cytosine + H+ + H2O => Ammonium + Uracil  (cytosol)
   Genes: SFHG_RS00880 [WP_081468906_1]

18. Uracil phosphoribosyltransferase, EC 2.4.2.9
   5-Phospho-alpha-D-ribose 1-diphosphate + Uracil => Diphosphate + UMP  (cytosol)
   Genes: pyrR [WP_042434078_1] or upp [WP_042436803_1]

19. 5'-nucleotidase (UMP), EC 3.1.3.5
   H2O + UMP => Phosphate + Uridine  (cytosol)
   Genes: SFHG_RS07660 [WP_042435883_1]

20. UMP kinase, EC 2.7.4.4
   ATP + UMP <=> ADP + UDP  (cytosol)
   Genes: cmk [WP_042436005_1] or pyrH [WP_042436881_1]

21. Cytidylate kinase (CMP), EC 2.7.4.25
   ATP + CMP <=> ADP + CDP  (cytosol)
   Genes: cmk [WP_042436005_1] or pyrH [WP_042436881_1]

22. Nucleoside-diphosphate kinase (ATP:CDP), EC 2.7.4.6
   ATP + CDP <=> ADP + CTP  (cytosol)
   Genes: ndk [WP_042434618_1]

23. Nucleoside-triphosphatase (CTP), EC 3.6.1.5
   CTP + H2O => CDP + H+ + Phosphate  (cytosol)
   Genes: rsgA [WP_042432404_1]

24. Ribonucleoside-diphosphate reductase (CDP), EC 1.17.4.1
   CDP + Reduced thioredoxin => DCDP + H2O + Oxidized thioredoxin  (cytosol)
   Genes: trxA [WP_042434448_1]

25. Cytidylate kinase (dCMP), EC 2.7.4.25
   ATP + DCMP <=> ADP + DCDP  (cytosol)
   Genes: cmk [WP_042436005_1] or pyrH [WP_042436881_1]

26. Nucleoside-diphosphate kinase (ATP:dCDP), EC 2.7.4.6
   ATP + DCDP <=> ADP + DCTP  (cytosol)
   Genes: ndk [WP_042434618_1]

27. Nucleoside triphosphate pyrophosphorylase (dctp), EC 3.6.1.65
   DCTP + H2O => DCMP + H+ + Diphosphate  (cytosol)
   Genes: mazG [WP_042436972_1]

28. 5'-nucleotidase (dCMP), EC 3.1.3.89
   DCMP + H2O => Deoxycytidine + Phosphate  (cytosol)
   Genes: SFHG_RS07660 [WP_042435883_1]

29. Nucleoside triphosphate pyrophosphorylase (ctp), EC 3.6.1.8
   CTP + H2O => CMP + H+ + Diphosphate  (cytosol)
   Genes: mazG [WP_042436972_1]

30. Ribonucleoside triphosphate reductase  CTP, EC 1.17.4.2
   CTP + Reduced thioredoxin => DCTP + H2O + Oxidized thioredoxin  (cytosol)
   Genes: nrdD [WP_042436283_1]

31. Diguanylate cyclase
   2 GTP => 2 Diphosphate + Cyclic diguanosine monophosphate  (cytosol)
   Genes: SFHG_RS01395 [WP_042432516_1] or SFHG_RS01600 [WP_042432605_1] or SFHG_RS06090 [WP_042434966_1] or SFHG_RS06095 [WP_042434968_1] or SFHG_RS00340 [WP_052297730_1]

32. GTP diphosphohydrolase, EC 3.6.1.5
   GTP + 2 H2O => GMP + 2 H+ + 2 Phosphate  (cytosol)
   Genes: SFHG_RS01735 [WP_042432667_1]

33. Guanylate kinase (GMP:ATP), EC 2.7.4.8
   ATP + GMP <=> ADP + GDP  (cytosol)
   Genes: gmk [WP_042434105_1]

34. 5'-nucleotidase (GMP), EC 3.1.3.5
   GMP + H2O => Guanosine + Phosphate  (cytosol)
   Genes: SFHG_RS07660 [WP_042435883_1]

35. GTP amine hydrolysis (spontaneous)
   GTP + H+ + H2O => Ammonium + XTP  (cytosol)
   Genes: none (spontaneous)

36. Nucleoside triphosphate pyrophosphorylase (xtp), EC 3.6.1.66
   H2O + XTP => H+ + Diphosphate + Xanthosine 5'-phosphate  (cytosol)
   Genes: rdgB [WP_042433928_1]

37. Guanine phosphoribosyltransferase, EC 2.4.2.8
   Guanine + 5-Phospho-alpha-D-ribose 1-diphosphate => GMP + Diphosphate  (cytosol)
   Genes: hpt [WP_042432465_1]

38. Linear diguanylate phosphodiesterase
   H2O + 5-Phosphoguanylyl(3->5)guanosine => 2 GMP + H+  (cytosol)

39. Nucleoside-diphosphate kinase (ATP:GDP), EC 2.7.4.6
   ATP + GDP <=> ADP + GTP  (cytosol)
   Genes: ndk [WP_042434618_1]

40. Nucleoside-diphosphate kinase (ATP:UDP), EC 2.7.4.6
   ATP + UDP <=> ADP + UTP  (cytosol)
   Genes: ndk [WP_042434618_1]

41. Nucleoside triphosphate pyrophosphorylase (utp), EC 3.6.1.8
   H2O + UTP => H+ + Diphosphate + UMP  (cytosol)
   Genes: mazG [WP_042436972_1]

42. Ribonucleoside triphosphate reductase  UTP, EC 1.17.4.2
   Reduced thioredoxin + UTP => DUTP + H2O + Oxidized thioredoxin  (cytosol)
   Genes: nrdD [WP_042436283_1]

43. DUTP diphosphatase, EC 3.6.1.23
   DUTP + H2O => DUMP + H+ + Diphosphate  (cytosol)
   Genes: dut [WP_042434205_1] or mazG [WP_042436972_1]

44. 5'-nucleotidase (dUMP), EC 3.1.3.89
   DUMP + H2O => Deoxyuridine + Phosphate  (cytosol)
   Genes: SFHG_RS07660 [WP_042435883_1]

45. Deoxyuridine kinase (ATP:Deoxyuridine), EC 2.7.1.21
   ATP + Deoxyuridine => ADP + DUMP + H+  (cytosol)

46. Thymidylate synthase, EC 2.1.1.45
   DUMP + 5,10-Methylenetetrahydrofolate => 7,8-Dihydrofolate + DTMP  (cytosol)
   Genes: thyX [WP_042434702_1]

47. DTMP kinase, EC 2.7.4.9
   ATP + DTMP <=> ADP + DTDP  (cytosol)
   Genes: WP_081468972.1

48. Nucleoside-diphosphate kinase (ATP:dTDP), EC 2.7.4.6
   ATP + DTDP <=> ADP + DTTP  (cytosol)
   Genes: ndk [WP_042434618_1]

49. Nucleoside triphosphate pyrophosphorylase (dttp), EC 3.6.1.19
   DTTP + H2O => DTMP + H+ + Diphosphate  (cytosol)
   Genes: mazG [WP_042436972_1]

50. 5'-nucleotidase (dTMP), EC 3.1.3.89
   DTMP + H2O => Phosphate + Thymidine  (cytosol)
   Genes: SFHG_RS07660 [WP_042435883_1]

51. Thymidine kinase (ATP:thymidine), EC 2.7.1.21
   ATP + Thymidine => ADP + DTMP + H+  (cytosol)

52. Uridylate kinase (dUMP), EC 2.7.4.9
   ATP + DUMP <=> ADP + DUDP  (cytosol)
   Genes: cmk [WP_042436005_1] or pyrH [WP_042436881_1] or WP_081468972.1

53. Nucleoside-diphosphate kinase (ATP:dUDP), EC 2.7.4.6
   ATP + DUDP <=> ADP + DUTP  (cytosol)
   Genes: ndk [WP_042434618_1]

54. Nicotinate-nucleotide adenylyltransferase, EC 2.7.7.18
   ATP + H+ + Nicotinate D-ribonucleotide <=> Deamino-NAD+ + Diphosphate  (cytosol)

55. 5'-nucleotidase (CMP), EC 3.1.3.91
   CMP + H2O => Cytidine + Phosphate  (cytosol)
   Genes: SFHG_RS07660 [WP_042435883_1]

56. Cytidine kinase (GTP), EC 2.7.1.48
   Cytidine + GTP => CMP + GDP + H+  (cytosol)

57. 5'-nucleotidase (AMP), EC 3.1.3.5
   AMP + H2O => Adenosine + Phosphate  (cytosol)
   Genes: SFHG_RS07660 [WP_042435883_1]

58. Adenosine kinase, EC 2.7.1.74
   Adenosine + ATP => ADP + AMP + H+  (cytosol)
   Genes: SFHG_RS02355 [WP_042432919_1]

59. Nucleoside-triphosphatase (GTP), EC 3.6.5.6
   GTP + H2O => GDP + H+ + Phosphate  (cytosol)
   Genes: rsgA [WP_042432404_1]

60. Nucleoside triphosphate pyrophosphorylase (gtp), EC 3.6.1.8
   GTP + H2O => GMP + H+ + Diphosphate  (cytosol)
   Genes: mazG [WP_042436972_1]

61. Nucleoside triphosphate pyrophosphorylase (atp), EC 3.6.1.8
   ATP + H2O => AMP + H+ + Diphosphate  (cytosol)
   Genes: mazG [WP_042436972_1]

62. Ribonucleoside-diphosphate reductase (ADP), EC 1.17.4.1
   ADP + Reduced thioredoxin => DADP + H2O + Oxidized thioredoxin  (cytosol)
   Genes: trxA [WP_042434448_1]

63. Deoxyadenylate kinase, EC 2.7.4.3
   ATP + DAMP <=> ADP + DADP  (cytosol)
   Genes: SFHG_RS02355 [WP_042432919_1] or SFHG_RS03315 [WP_081468902_1]

64. Nucleoside-diphosphate kinase (ATP:dADP), EC 2.7.4.6
   ATP + DADP <=> ADP + DATP  (cytosol)
   Genes: ndk [WP_042434618_1]

65. Nucleoside triphosphate pyrophosphorylase (datp), EC 3.6.1.19
   DATP + H2O => DAMP + H+ + Diphosphate  (cytosol)
   Genes: mazG [WP_042436972_1]

66. 5'-nucleotidase (dAMP), EC 3.1.3.89
   DAMP + H2O => Deoxyadenosine + Phosphate  (cytosol)
   Genes: SFHG_RS07660 [WP_042435883_1]

67. Ribonucleoside-diphosphate reductase (GDP), EC 1.17.4.1
   GDP + Reduced thioredoxin => DGDP + H2O + Oxidized thioredoxin  (cytosol)
   Genes: trxA [WP_042434448_1]

68. Deoxyguanylate kinase (dGMP:ATP), EC 2.7.4.8
   ATP + DGMP <=> ADP + DGDP  (cytosol)

69. Nucleoside-diphosphate kinase (ATP:dGDP), EC 2.7.4.6
   ATP + DGDP <=> ADP + DGTP  (cytosol)
   Genes: ndk [WP_042434618_1]

70. Nucleoside triphosphate pyrophosphorylase (dgtp), EC 3.6.1.19
   DGTP + H2O => DGMP + H+ + Diphosphate  (cytosol)
   Genes: mazG [WP_042436972_1]

71. 5'-nucleotidase (dGMP), EC 3.1.3.89
   DGMP + H2O => Deoxyguanosine + Phosphate  (cytosol)
   Genes: SFHG_RS07660 [WP_042435883_1]

72. Nucleoside triphosphate tripolyhydrolase, EC 3.1.5.1
   DGTP + H2O => Deoxyguanosine + Inorganic triphosphate  (cytosol)
   Genes: SFHG_RS04915 [WP_042434461_1]

73. Ribonucleoside-diphosphate reductase (UDP), EC 1.17.4.1
   Reduced thioredoxin + UDP => DUDP + H2O + Oxidized thioredoxin  (cytosol)
   Genes: trxA [WP_042434448_1]

74. Ribonucleoside triphosphate reductase  ATP, EC 1.17.4.2
   ATP + Reduced thioredoxin => DATP + H2O + Oxidized thioredoxin  (cytosol)
   Genes: nrdD [WP_042436283_1]

75. Ribonucleoside triphosphate reductase  GTP, EC 1.17.4.2
   GTP + Reduced thioredoxin => DGTP + H2O + Oxidized thioredoxin  (cytosol)
   Genes: nrdD [WP_042436283_1]

Subsystem: Nucleotide Salvage Pathway